Biotin metabolism in an organism or community that the file does not name
Subsystem of Model Exported from COBRA Toolbox (emilpaulitz/PCM), a genome-scale metabolic model of an organism or community that the file does not name. It holds 5 reactions and 3 genes.

reaction | equation | compartment | EC | gene rule | PMID
R10117: 3-hydroxyglutaryl-[acp]-methyl-ester hydro-lyase | 3-Hydroxyglutaryl-[acp] methyl ester <-> H2O, water + Enoylglutaryl-[acp] methyl ester | chloroplast | 4.2.1.59 | EZV62_019192 | -
R10121: 3-hydroxypimeloyl-[acp]-methyl-ester hydro-lyase | 3-Hydroxypimeloyl-[acp] methyl ester <-> H2O, water + Enoylpimeloyl-[acp] methyl ester | chloroplast | 4.2.1.59 | EZV62_019192 | -
R03210: pimeloyl-CoA:L-alanine C-carboxyhexanoyltransferase (decarboxylating) | L-Alanine + Pimeloyl-CoA -> CoA + CO2, carbon dioxide + 4 H+, proton + 8-Amino-7-oxononanoate | chloroplast | 2.3.1.47 | - | -
R03231: S-adenosyl-L-methionine:8-amino-7-oxononanoate aminotransferase | S-Adenosylmethionine + 8-Amino-7-oxononanoate <-> S-Adenosyl-4-methylthio-2-oxobutanoate + 7,8-Diaminononanoate | chloroplast | 2.6.1.62 | Potri.006G170400 or Potri.018G095601 | -
R03182: 7,8-diaminononanoate:carbon-dioxide cyclo-ligase | Adenosine 5-triphosphate + CO2, carbon dioxide + 7,8-Diaminononanoate -> Adenosine 5-diphosphate + Orthophosphate + 2 H+, proton + Dethiobiotin | chloroplast | 6.3.3.3 | Potri.006G170400 or Potri.018G095601 | -